One subsystem of 682148.3 (emmamglass/Gardnerella_Pangenome), a genome-scale metabolic model of Gardnerella vaginalis 5-1: 3 reactions and 3 genes.
The model file names no subsystems; reactions are grouped by the subsystem or pathway that their identifiers have in BiGG, VMH, KEGG or MetaCyc, so a group may be only a fragment of its pathway.
The model names genes by KEGG entries, such as gva:HMPREF0424_1276. These are probably homologs, not this organism's own genes.

- 6-O-phosphonato-alpha-D-glucopyranose -> Inositol 3-phosphate in the cytosol. 1D-myo-inositol-3-phosphate lyase (isomerizing) (EC 5.5.1.4), encoded by gva:HMPREF0424_1276.
- H2O + Inositol 3-phosphate -> Phosphate + L-Inositol in the cytosol. Myo-Inositol-1(Or 4)-Monophosphatase (EC 3.1.3.25), encoded by gva:HMPREF0424_0896.
- dTDPglucose -> dTDP-4-oxo-6-deoxy-D-glucose + H2O in the cytosol. Dtdp-Glucose 4,6-Dehydratase (EC 4.2.1.46), encoded by gva:HMPREF0424_1177.

Subsystem: Streptomycin biosynthesis